Anaplasma marginale str. St. Maries SEED model (ModelSEED/ProjectNotebooks): Exchange and demand reactions
Organism: Anaplasma marginale str. St. Maries
34 reactions.

Boundary reactions, extracellular, both ways: Mg; L-Methionine S-oxide; L-Histidine; Urea; Thiamin; H+; Na+; Zn2+; L-Cysteine; L-Isoleucine; Co2+; L-Phenylalanine; L-Proline; Ca2+; Ala-Leu; H2O; O2; Cu2+; CO2; L-Methionine; Sulfate; K+; L-methionine R-oxide; 4-Hydroxybenzoate; Cl-; Phosphate; L-Tryptophan; D-Methionine; fe3; Fe2+; Folate; L-Alanine; Mn2+.
Boundary reactions, cytosol, both ways: Biomass.